Lactobacillus amylovorus GRL1118 (Tjmoutinho/Lactobacillus): Atrazine degradation
Organism: Lactobacillus amylovorus GRL1118
4 reactions and 3 genes.
The model file names no subsystems; reactions are grouped by the subsystem or pathway that their identifiers have in BiGG, VMH, KEGG or MetaCyc, so a group may be only a fragment of its pathway.

- H2O + H+ + Cyromazine <=> NH3 + N-Cyclopropylammeline in the cytosol. rxn04779 (EC 3.5.4.-), encoded by 695562_._4_._peg_._215.
- H2O + H+ + N-Cyclopropylammeline <=> NH3 + N-Cyclopropylammelide in the cytosol. rxn04780 (EC 3.5.4.-), encoded by 695562_._4_._peg_._215.
- H2O + H+ + N-Cyclopropylammelide <=> Cyanuric acid + Cyclopropylamine in the cytosol. rxn04781 (EC 3.5.4.-), encoded by 695562_._4_._peg_._215.
- H2O + Biuret <=> NH3 + Allophanate in the cytosol. biuret amidohydrolase (EC 3.5.1.84), encoded by 695562_._4_._peg_._55 or 695562_._4_._peg_._819.

Genes: 695562_._4_._peg_._215, 695562_._4_._peg_._55, 695562_._4_._peg_._819